Path2Models BMID000000140397: Benzoxazinoid biosynthesis
Organism: Edwardsiella tarda (strain EIB202)
1 reaction and 1 gene.
The model assigns no subsystems; reactions are grouped by the KEGG pathway of their KEGG reaction, so a group may be only a fragment of its pathway. Arrows are two-way because the pipeline did not curate directions.

- indole + D-glyceraldehyde 3-phosphate ⇌ (1S,2R)-1-C-(indol-3-yl)glycerol 3-phosphate(2-) in the intracellular. (1S,2R)-1-C-(indol-3-yl)glycerol 3-phosphate D-glyceraldehyde-3-phosphate-lyase (EC 4.1.2.8, 4.2.1.20), encoded by ETAE_1530.